One subsystem of AGORA2 Clostridioides difficile QCD 66c26, a genome-scale metabolic model of Clostridioides difficile QCD 66c26, version 2.01: 14 reactions and 18 genes.

- Formate + NAD+ => CO2 + NADH in the cytosol. Formate Dehydrogenase (EC 1.2.1.2), encoded by QAC_RS0204020 or QAC_RS0216785. Rhea 15988; KEGG R00519; MetaNetX MNXR99475.
- Formamide <=> hydrogen cyanide + H2O in the cytosol. Formamide hydro-lyase, encoded by QAC_RS0214930 or QAC_RS0214575 or QAC_RS0214935.
- H+ + (S)-lactaldehyde + NADH <=> (S)-propane-1,2-diol + NAD+ in the cytosol. lacaldehyde reductase (S-propane-1,2-diol forming) (EC 1.1.1.77), encoded by WP_009891310.1 or WP_009891310.1. Rhea 15936; KEGG R02258; MetaNetX MNXR95714.
- 2-phosphonatoglycolate(3-) + H2O => glycolate + phosphate in the cytosol. Phosphoglycolate Phosphatase (EC 3.1.3.18), encoded by WP_009892188.1 or QAC_RS0218395. MetaNetX MNXR4193.
- glycolate + O2 => glyoxylate + Hydrogen peroxide in the cytosol. Glycolate oxidase (EC 1.1.3.15), encoded by unknown gene and QAC_RS0205635. Rhea 25314; KEGG R00475; MetaNetX MNXR100338.
- glyoxylate + H2O + NAD+ => 2 H+ + NADH + oxalate(2-) in the cytosol. Glyoxylate Oxidase, encoded by WP_009893523.1 or QAC_RS0211180. MetaNetX MNXR100304.
- CoA + glyoxylate + NADP+ <=> NADPH + oxalyl-CoA in the cytosol. Glyoxylate:NADP+ oxidoreductase (CoA-oxalylating), encoded by WP_009892781.1 or WP_012816254.1.
- glycolate + Ubiquinone-8 => glyoxylate + Ubiquinol-8 in the cytosol. Glycolate oxidase (EC 1.1.3.15), encoded by unknown genes and QAC_RS0205635. MetaNetX MNXR55600.
- glycolate + Menaquinone 8 => glyoxylate + Menaquinol 8 in the cytosol. Glycolate oxidase (EC 1.1.3.15), encoded by QAC_RS0205635 and unknown genes. MetaNetX MNXR69173.
- 2-Demethylmenaquinone 8 + glycolate => 2-Demethylmenaquinol 8 + glyoxylate in the cytosol. Glycolate oxidase (EC 1.1.3.15), encoded by QAC_RS0205635 and unknown genes. MetaNetX MNXR69174.
- L-tartrate => H2O + Oxaloacetate in the cytosol. L(+)-tartrate dehydratase (EC 4.2.1.32), encoded by QAC_RS0204835 or QAC_RS0204830. MetaNetX MNXR8544.
- 2-Hydroxy-3-oxopropanoate + H+ + NADH => D-glycerate + NAD+ in the cytosol. tartronate semialdehyde reductase irreversible, encoded by (WP_009891083.1 or QAC_RS0214220) or (WP_009891083.1 or QAC_RS0214220).
- ATP + D-glycerate => D-Glycerate 2-phosphate + ADP + H+ in the cytosol. Glycerate Kinase (EC 2.7.1.165, 2.7.1.31), encoded by QAC_RS0206585. KEGG R08572; MetaNetX MNXR100329.
- 2-Hydroxy-3-oxopropanoate + H+ + NADPH <=> D-glycerate + NADP+ in the cytosol. tartronate semialdehyde reductase, NADP (EC 1.1.1.60), encoded by (WP_009891083.1 or QAC_RS0214220) or (WP_009891083.1 or QAC_RS0214220). MetaNetX MNXR6034.

Genes: QAC_RS0204020, QAC_RS0216785, QAC_RS0214930, QAC_RS0214575, QAC_RS0214935, WP_009893523.1, QAC_RS0211180, WP_009892781.1, WP_012816254.1, QAC_RS0206585, QAC_RS0205635, WP_009891310.1, WP_009892188.1, QAC_RS0218395, QAC_RS0204835, QAC_RS0204830, WP_009891083.1, QAC_RS0214220

Subsystem: Glyoxylate and dicarboxylate metabolism